MALME_3M (SysBioChalmers/EnzymeConstrained_humanModels): Transport reactions (part 8 of 9)
Organism: Homo sapiens
1714 reactions and 361 genes.

reaction | equation | compartment | EC | gene rule | PMID
Intracellular Transport of Cholesteryl Docosahexanoate, Cholesterol-Ester (22:6, Delta 4, 7, 10, 13, 16, 19) | Cholesteryl Docosahexanoate, Cholesterol-Ester (22:6, Delta 4,7,10,13,16,19) [cytosol] <-> Cholesteryl Docosahexanoate, Cholesterol-Ester (22:6, Delta 4,7,10,13,16,19) [lysosome] | several | - | - | -
Transport of Hexadecanedioic Acid Mono-L-Carnitine Ester | Hexadecanedioic Acid Mono-L-Carnitine Ester [extracellular] <-> Hexadecanedioic Acid Mono-L-Carnitine Ester [cytosol] | several | - | - | -
Transport of Phosphorylase-Limit Dextrin | glycogenin G4G4 [cytosol] <-> glycogenin G4G4 [extracellular] | several | - | - | -
Transport of 3Alpha, 7Alpha, 12Alpha-Trihydroxy-5Beta-Cholestanoate, Sodium Symport | 3alpha,7alpha,12alpha-trihydroxy-5beta-cholestanate [cytosol] + Na+ [cytosol] <-> Na+ [extracellular] + 3alpha,7alpha,12alpha-trihydroxy-5beta-cholestanate [extracellular] | several | - | SLC10A1 | 19498215
Transport of Phenylpyruvate via Proton Symport | H+ [extracellular] + phenylpyruvate [extracellular] <-> H+ [cytosol] + phenylpyruvate [cytosol] | several | - | SLC16A3 or SLC16A1 | 4418160
Transport of Phenylpyruvate via Proton Symport, Mitochondrial | H+ [mitochondria] + phenylpyruvate [mitochondria] <-> H+ [cytosol] + phenylpyruvate [cytosol] | several | - | MPC1 and MPC2 | 22883228, 25748677
1-Alkyl 2-Acylglycerol 3-Phosphocholine Transport | 1-alkyl-2-lysoglycerol-3-phosphocholine [cytosol] + ATP [cytosol] + H2O [cytosol] -> 1-alkyl-2-lysoglycerol-3-phosphocholine [extracellular] + ADP [cytosol] + H+ [cytosol] + Pi [cytosol] | several | 3.6.3.44, 3.6.3.1 | ABCB4 or ATP8B1 or ATP8B2 or ABCA1 or ATP10A | 9070263, 11355874, 25947375
Transport of 15-Hydroxy- (8Z, 11Z, 13E)-Eicosatrienoate, Active | ATP [cytosol] + H2O [cytosol] + 15(S)-HETrE [extracellular] -> 15(S)-HETrE [cytosol] + ADP [cytosol] + H+ [cytosol] + Pi [cytosol] | several | - | SLC27A5 or SLC27A1 or SLC27A3 or SLC27A4 | 16868315, 17901542, 17495600
Transport of 1-Alkyl 2-Acteylglycerol 3-Phosphocholine | 2-acetyl-1-alkyl-sn-glycero-3-phosphocholine [cytosol] + ATP [cytosol] + H2O [cytosol] -> 2-acetyl-1-alkyl-sn-glycero-3-phosphocholine [extracellular] + ADP [cytosol] + H+ [cytosol] + Pi [cytosol] | several | 3.6.3.44, 3.6.3.1 | ABCB4 or ATP8B1 or ATP8B2 or ABCA1 or ATP10A | 9070263, 11355874, 25947375
Extracellular Transport of Digalactosylceramidesulfate, Active Transport | ATP [cytosol] + digalactosylceramidesulfate [cytosol] + H2O [cytosol] -> ADP [cytosol] + digalactosylceramidesulfate [extracellular] + H+ [cytosol] + Pi [cytosol] | several | 3.6.3.44 | ABCC1 | -
Extracellular Transport of Sphingomyeline, Active Transport | ATP [cytosol] + H2O [cytosol] + SM pool [cytosol] -> ADP [cytosol] + H+ [cytosol] + Pi [cytosol] + SM pool [extracellular] | several | 3.6.3.44 | ABCC1 | -
Transport by Atb Binding Cassette Transporter ABCc2 into Extracellular Space | ATP [cytosol] + coproporphyrin I [cytosol] + H2O [cytosol] -> ADP [cytosol] + coproporphyrin I [extracellular] + H+ [cytosol] + Pi [cytosol] | several | 3.6.3.44 | ABCC2 | 19656454
S-Adenosyl-L-Methionine:Histamine N-Tele-Methyltransferase, Extracellular | histamine + SAM -> H+ + SAH + N-methylhistamine | extracellular | - | HNMT | 12358773
2-Hydroxyphenylacetate Proton Symport, Cytosol | 2-hydroxyphenylacetate [cytosol] + H+ [cytosol] <-> H+ [extracellular] + 2-hydroxyphenylacetate [extracellular] | several | 3.6.3.44 | SLC16A1 | 15686408
Transport by ABCg2 into Extracellular Space | ATP [cytosol] + H2O [cytosol] + protoporphyrin [cytosol] -> ADP [cytosol] + H+ [cytosol] + Pi [cytosol] + protoporphyrin [extracellular] | several | 3.6.3.44 | ABCG2 | 20705604
Tryptaminium Transport, Cytosol | H+ [cytosol] + tryptamine [cytosol] <-> H+ [extracellular] + tryptamine [extracellular] | several | - | SLC29A4 | 16099839, 22396231
Transport in via Sodium Symport into Extracellular Space | Na+ [extracellular] + selenomethionine [extracellular] -> Na+ [cytosol] + selenomethionine [cytosol] | several | - | SLC38A2 or SLC22A5 | 2723818
Transport (ATP-Dependent) into Extracellular Space | 5(S)-HEPE [cytosol] + ATP [cytosol] + H2O [cytosol] -> ADP [cytosol] + H+ [cytosol] + Pi [cytosol] + 5(S)-HEPE [extracellular] | several | - | ABCC1 or ABCC4 | 18353444, 23945567
Transport (ATP-Dependent) into Extracellular Space | 5,15-DiHETE [cytosol] + ATP [cytosol] + H2O [cytosol] -> ADP [cytosol] + H+ [cytosol] + Pi [cytosol] + 5,15-DiHETE [extracellular] | several | 3.6.3.44 | ABCC1 or ABCC4 | 18353444, 23945567
Transport (ATP-Dependent) into Extracellular Space | 15-deoxy-prostaglandin J2 [cytosol] + ATP [cytosol] + H2O [cytosol] -> ADP [cytosol] + H+ [cytosol] + Pi [cytosol] + 15-deoxy-prostaglandin J2 [extracellular] | several | - | ABCC1 or ABCC4 | 12835412, 18353444
Transport (ATP-Dependent) into Extracellular Space | 11-dehydro-thromboxane B2 [cytosol] + ATP [cytosol] + H2O [cytosol] -> ADP [cytosol] + H+ [cytosol] + Pi [cytosol] + 11-dehydro-thromboxane B2 [extracellular] | several | 3.6.3.44 | ABCC1 or ABCC4 | 12835412, 18353444
Transport by Atb Binding Cassette Transporter ABCc2 into Extracellular Space | ATP [cytosol] + coproporphyrin III [cytosol] + H2O [cytosol] -> ADP [cytosol] + coproporphyrin III [extracellular] + H+ [cytosol] + Pi [cytosol] | several | - | ABCC2 or ABCB6 | 19656454, 25573285
Transport by Ent1/Ent2 into Extracellular Space | quinonoid dihydrobiopterin [extracellular] <-> quinonoid dihydrobiopterin [cytosol] | several | - | SLC29A1 or SLC29A2 | 20956085
Export Mediated by ATP Binding Cassette (ABC) Transporters | ATP [cytosol] + H2O [cytosol] + sphingosine-1-phosphate [cytosol] -> ADP [cytosol] + H+ [cytosol] + Pi [cytosol] + sphingosine-1-phosphate [extracellular] | several | 3.6.3.44 | ABCC1 or ABCA1 | -
Transport via Proton Antiport (Ammonium Transporter Rh Type C Or Type B) into Extracellular Space | H+ [cytosol] + methylamine [extracellular] <-> H+ [extracellular] + methylamine [cytosol] | several | - | RHCG | -
Uptake via Octn2 Transporter into Extracellular Space | Na+ [extracellular] + hexadecenoylcarnitine(9) [extracellular] -> hexadecenoylcarnitine(9) [cytosol] + Na+ [cytosol] | several | - | SLC1A5 or SLC22A5 | 9685390, 11306651
Transport As Vitamin D | calcitriol [extracellular] -> calcitriol [cytosol] | several | - | SCARB1 | -
Transport of 15(R)-HEPE, Endoplasmatic Reticulum, Active Transport | 15(R)-HEPE [endoplasmic reticulum] + ATP [endoplasmic reticulum] + H2O [endoplasmic reticulum] -> 15(R)-HEPE [cytosol] + ADP [endoplasmic reticulum] + H+ [endoplasmic reticulum] + Pi [endoplasmic reticulum] | several | - | - | 24653705, 9831619, 5555776, 23104810
Transport of Cocaine | cocaine [extracellular] <-> cocaine [cytosol] | several | - | - | -
Transport of Cocaine, Endoplasmic Reticulum | cocaine [cytosol] <-> cocaine [endoplasmic reticulum] | several | - | - | -
Dopamine 4-O-Glucuronide Transport | ATP [cytosol] + H2O [cytosol] + Dopamine-4-O-Glucuronide [cytosol] -> ADP [cytosol] + H+ [cytosol] + Pi [cytosol] + Dopamine-4-O-Glucuronide [extracellular] | several | 3.6.3.44 | ABCC1 | -
Dopamine 3-O-Glucuronide Transport | ATP [cytosol] + H2O [cytosol] + Dopamine-3-O-Glucuronide [cytosol] -> ADP [cytosol] + H+ [cytosol] + Pi [cytosol] + Dopamine-3-O-Glucuronide [extracellular] | several | 3.6.3.44 | ABCC1 | 8640791
Transport of 5-S-Glutathionyl-L-Dopa | 5-S-glutathionyl-L-dopa [cytosol] + ATP [cytosol] + H2O [cytosol] -> ADP [cytosol] + H+ [cytosol] + Pi [cytosol] + 5-S-glutathionyl-L-dopa [extracellular] | several | 3.6.3.44 | RALBP1 or ABCC1 | 9164836
Transport of 5-S-Glutathionyl-Dopamine | 5-S-glutathionyl-dopamine [cytosol] + ATP [cytosol] + H2O [cytosol] -> ADP [cytosol] + H+ [cytosol] + Pi [cytosol] + 5-S-glutathionyl-dopamine [extracellular] | several | 3.6.3.44 | RALBP1 or ABCC1 | -
Ganglioside Ga1 (Asialo Gm1) Endocytosis | GA1 [extracellular] -> GA1 [lysosome] | several | - | - | -
Lactosylceramide Endocytosis | Galactosyl Glucosyl Ceramide [extracellular] -> Galactosyl Glucosyl Ceramide [Golgi apparatus] | several | - | - | -
Ganglioside Gm1 Endocytosis | Ganglioside Gm1 [extracellular] -> Ganglioside Gm1 [lysosome] | several | - | - | -
ADP/ATP Transporter, Golgi | ADP [Golgi apparatus] + ATP [cytosol] -> ADP [cytosol] + ATP [Golgi apparatus] | several | - | - | -
Transport of Gd1B | GD1b [cytosol] <-> GD1b [lysosome] | several | - | - | -
Glucuronidated bile acid excretion (CA-24G) | ATP [cytosol] + H2O [cytosol] + Cholic acid-24glucuronide, CA-24G [cytosol] -> ADP [cytosol] + H+ [cytosol] + Pi [cytosol] + Cholic acid-24glucuronide, CA-24G [extracellular] | several | - | ABCC2 or ABCG2 | 10529008, 25210150
Glucuronidated bile acid excretion (CDCA-24G) | ATP [cytosol] + H2O [cytosol] + Chenodeoxycholic acid-24glucuronide, CDCA-24G [cytosol] -> ADP [cytosol] + H+ [cytosol] + Pi [cytosol] + Chenodeoxycholic acid-24glucuronide, CDCA-24G [extracellular] | several | - | ABCC2 or ABCG2 | 10529008, 25210150
Glucuronidated bile acid excretion (CDCA-3G) | ATP [cytosol] + H2O [cytosol] + Chenodeoxycholic acid-3glucuronide, CDCA-3G [cytosol] -> ADP [cytosol] + H+ [cytosol] + Pi [cytosol] + Chenodeoxycholic acid-3glucuronide, CDCA-3G [extracellular] | several | - | ABCC2 or ABCG2 | 10529008, 25210150
Glucuronidated bile acid excretion (DCA-24g) | ATP [cytosol] + H2O [cytosol] + Deoxycholic acid-24glucuronide, CDA-24G [cytosol] -> ADP [cytosol] + H+ [cytosol] + Pi [cytosol] + Deoxycholic acid-24glucuronide, CDA-24G [extracellular] | several | - | ABCC2 or ABCG2 | 10529008, 25210150
Glucuronidated bile acid excretion (DCA-3G) | ATP [cytosol] + H2O [cytosol] + Deoxycholic acid-3glucuronide, CDA-3G [cytosol] -> ADP [cytosol] + H+ [cytosol] + Pi [cytosol] + Deoxycholic acid-3glucuronide, CDA-3G [extracellular] | several | - | ABCC2 or ABCG2 | 10529008, 25210150
Glucuronidated bile acid excretion (HCA-24G) | ATP [cytosol] + H2O [cytosol] + Hyocholic acid-24glucuronide, HCA-24G [cytosol] -> ADP [cytosol] + H+ [cytosol] + Pi [cytosol] + Hyocholic acid-24glucuronide, HCA-24G [extracellular] | several | - | ABCC2 or ABCG2 | 10529008, 25210150
Glucuronidated bile acid excretion (HCA-6G) | ATP [cytosol] + H2O [cytosol] + Hyocholic acid-6glucuronide, HCA-6G [cytosol] -> ADP [cytosol] + H+ [cytosol] + Pi [cytosol] + Hyocholic acid-6glucuronide, HCA-6G [extracellular] | several | - | ABCC2 or ABCG2 | 10529008, 25210150
Glucuronidated bile acid excretion (HDCA-24G) | ATP [cytosol] + H2O [cytosol] + Hyodeoxycholic acid-24glucuronide, HDCA-24G [cytosol] -> ADP [cytosol] + H+ [cytosol] + Pi [cytosol] + Hyodeoxycholic acid-24glucuronide, HDCA-24G [extracellular] | several | - | ABCC2 or ABCG2 | 10529008, 25210150
Glucuronidated bile acid excretion (HDCA-6G) | ATP [cytosol] + H2O [cytosol] + Hyodeoxycholic acid-6glucuronide, HDCA-6G [cytosol] -> ADP [cytosol] + H+ [cytosol] + Pi [cytosol] + Hyodeoxycholic acid-6glucuronide, HDCA-6G [extracellular] | several | - | ABCC2 or ABCG2 | 10529008, 25210150
Glucuronidated bile acid excretion (LCA-24G) | ATP [cytosol] + H2O [cytosol] + Lithocholic acid-24glucuronide, CDCA-24G [cytosol] -> ADP [cytosol] + H+ [cytosol] + Pi [cytosol] + Lithocholic acid-24glucuronide, CDCA-24G [extracellular] | several | - | ABCC2 or ABCG2 | 10529008, 25210150
Glucuronidated bile acid excretion (LCA-3G) | ATP [cytosol] + H2O [cytosol] + Lithocholic acid-3glucuronide, CDCA-3G [cytosol] -> ADP [cytosol] + H+ [cytosol] + Pi [cytosol] + Lithocholic acid-3glucuronide, CDCA-3G [extracellular] | several | - | ABCC2 or ABCG2 | 10529008, 25210150
Bile salt transport (hyodeoxycholic acid) | hyodeoxycholate [cytosol] <-> hyodeoxycholate [endoplasmic reticulum] | several | - | - | 15975683
Htmi | H+ [inner mitochondria] -> H+ [mitochondria] | several | - | SLC25A14 or SLC25A27 or UCP2 | -
HMR_10023 | biomass [cytosol] -> biomass [extracellular] | several | - | - | -
acyl-CoA pool transport (Cytosol to Peroxisome) | acyl-CoA pool [cytosol] <-> acyl-CoA pool [peroxisome] | several | - | - | -
CDP-diacylglycerol-CL pool transport(Cytosol to Mitochondria) | CDP-diacylglycerol-CL pool [cytosol] <-> CDP-diacylglycerol-CL pool [mitochondria] | several | - | - | -
phosphatidate-LD-PI pool transport(Cytosol to Mitochondria) | phosphatidate-LD-PI pool [cytosol] <-> phosphatidate-LD-PI pool [mitochondria] | several | - | - | -
HMR_4874 | NH3 [cytosol] <-> NH3 [mitochondria] | several | - | - | 3888072
HMR_4922 | CO2 [cytosol] <-> CO2 [mitochondria] | several | - | - | 3888072, 911815
HMR_3947 | H2O2 [cytosol] <-> H2O2 [peroxisome] | several | - | - | -
HMR_4900 | O2 [cytosol] <-> O2 [peroxisome] | several | - | - | -
HMR_4915 | CoA [cytosol] <-> CoA [peroxisome] | several | - | - | 14598172
HMR_2412 | (4Z,7Z,10Z,13Z,16Z)-docosapentaenoyl-CoA [cytosol] <-> (4Z,7Z,10Z,13Z,16Z)-docosapentaenoyl-CoA [peroxisome] | several | - | - | -
HMR_4969 | nicotinamide [cytosol] <-> nicotinamide [extracellular] | several | - | - | 17928533
Transport of NAD into Mitochondria | NAD+ [cytosol] <-> NAD+ [mitochondria] | several | - | - | -
HMR_0025 | activation-ppara [nucleus] -> activation-ppara [cytosol] | several | - | ME1 or TRIB3 or HMGCS1 or G0S2 or SLC27A1 or GLIPR1 or RGL1 or TNFRSF21 or TIAM2 or PLIN2 or NPAS2 or TXNRD1 | 12505311, 14999402, 19710929, 17604218, 16476485, 18288277, 16503871, 10529898, 11330046
HMR_0030 | activation-ppara [cytosol] -> activation-ppara [nucleus] | several | - | PDK4 or ABCB4 or FAS or SREBF1 or SCD or PLTP or CBX1 or CPT1A or EHHADH or ACADM or SLC27A1 or FADS2 or PLIN2 or FADS1 or ACSL1 or CPT2 or ACOX1 or ABCA1 or PEX11A or SLC27A4 or GPD1 or ANGPTL4 or FASN or LPL or PNPLA2 or DGAT1 or ACACA | 12505311, 14999402, 19710929, 17604218, 16476485, 18288277, 16503871, 10529898, 11330046
HMR_0179 | decanoic acid [extracellular] <-> decanoic acid [cytosol] | several | - | FABP3 or SLC27A1 or SLC27A3 or FABP7 or FABP5 or SLC27A4 | 12856180, 12883891, 11023036, 1554704, 18021224, 4553030, 793184, 8725559, 8781017, 12739169
ATP-Binding Cassette (ABC) Tcdb:3.A.1.211.1 | ATP [cytosol] + decanoic acid [cytosol] + H2O [cytosol] -> ADP [cytosol] + decanoic acid [extracellular] + H+ [cytosol] + Pi [cytosol] | several | 1.3.1.27 | ABCA1 | 16858612
HMR 0191 | tridecylic acid [extracellular] -> tridecylic acid [cytosol] | several | - | FABP3 or SLC27A1 or SLC27A3 or FABP7 or FABP5 or SLC27A4 | -
HMR 0194 | ATP [cytosol] + H2O [cytosol] + tridecylic acid [cytosol] -> ADP [cytosol] + H+ [cytosol] + Pi [cytosol] + tridecylic acid [extracellular] | several | - | ABCA1 | -
HMR_0195 | myristic acid [extracellular] -> myristic acid [cytosol] | several | - | FABP3 or SLC27A1 or SLC27A3 or FABP7 or FABP5 or SLC27A4 | 12856180, 12883891, 11023036, 1554704, 18021224, 4553030, 793184, 8725559, 8781017, 12739169
HMR_0198 | ATP [cytosol] + H2O [cytosol] + myristic acid [cytosol] -> ADP [cytosol] + H+ [cytosol] + myristic acid [extracellular] + Pi [cytosol] | several | - | ABCA1 | 16858612
HMR 0208 | physeteric acid [extracellular] -> physeteric acid [cytosol] | several | - | FABP3 or SLC27A1 or SLC27A3 or FABP7 or FABP5 or SLC27A4 | -
HMR 0211 | ATP [cytosol] + H2O [cytosol] + physeteric acid [cytosol] -> ADP [cytosol] + H+ [cytosol] + physeteric acid [extracellular] + Pi [cytosol] | several | - | ABCA1 | -
HMR_0212 | pentadecylic acid [extracellular] -> pentadecylic acid [cytosol] | several | - | FABP3 or SLC27A1 or SLC27A3 or FABP7 or FABP5 or SLC27A4 | -
HMR 0215 | ATP [cytosol] + H2O [cytosol] + pentadecylic acid [cytosol] -> ADP [cytosol] + H+ [cytosol] + pentadecylic acid [extracellular] + Pi [cytosol] | several | - | ABCA1 | -
HMR_0216 | palmitate [extracellular] -> palmitate [cytosol] | several | - | FABP3 or SLC27A1 or SLC27A3 or FABP7 or FABP5 or SLC27A4 | 12883891, 12856180, 11023036, 1554704, 18021224, 4553030, 793184, 8725559, 8781017, 12739169
HMR_0224 | ATP [cytosol] + H2O [cytosol] + palmitate [cytosol] -> ADP [cytosol] + H+ [cytosol] + palmitate [extracellular] + Pi [cytosol] | several | - | ABCA1 | 16858612
HMR_8939 | Na+ [extracellular] + palmitate [extracellular] -> Na+ [cytosol] + palmitate [cytosol] | several | 6.2.1.- | SLC27A1 or SLC27A3 or SLC27A4 | -
ATP-Binding Cassette (ABC) Tcdb:3.A.1.203.3 | ATP [cytosol] + H2O [cytosol] + palmitate [cytosol] -> ADP [cytosol] + H+ [cytosol] + palmitate [peroxisome] + Pi [cytosol] | several | - | ABCD1 | 18619829
Transport of Hexadecanoate | ATP [cytosol] + CoA [cytosol] + palmitate [extracellular] -> AMP [cytosol] + palmitoyl-CoA [cytosol] + PPi [cytosol] | several | 6.2.1.3 | SLC27A4 | 10518211, 20086080, 12856180
HMR_3011 | ATP [cytosol] + H2O [cytosol] + palmitoyl-CoA [cytosol] -> ADP [cytosol] + H+ [cytosol] + palmitoyl-CoA [peroxisome] + Pi [cytosol] | several | - | IDH3G or PDZD4 or ABCD1 or SLC6A8 or PNCK or DUSP9 or SSR4 or SRPK3 or BCAP31 or PLXNB3 or L1CAM | 18619829
HMR_0225 | palmitolate [extracellular] -> palmitolate [cytosol] | several | - | FABP3 or SLC27A1 or SLC27A3 or FABP7 or FABP5 or SLC27A4 | 12856180, 12883891, 11023036, 1554704, 18021224, 4553030, 793184, 8725559, 8781017, 12739169
HMR_0231 | ATP [cytosol] + H2O [cytosol] + palmitolate [cytosol] -> ADP [cytosol] + H+ [cytosol] + palmitolate [extracellular] + Pi [cytosol] | several | - | ABCA1 | 16858612
Transport of Hexadecenoate (N-C16:1) via Carnitine Antiport, Mitochondrial | L-carnitine [mitochondria] + palmitolate [cytosol] <-> L-carnitine [cytosol] + palmitolate [mitochondria] | several | 2.7.1.91 | - | 22041191
HMR_8676 | L-carnitine [cytosol] <-> L-carnitine [extracellular] | several | - | SLC22A5 | -
HMR_8677 | L-carnitine [extracellular] + Na+ [extracellular] -> L-carnitine [cytosol] + Na+ [cytosol] | several | - | SLC22A15 or SLC22A5 | -
HMR_0158 | butyryl-CoA [mitochondria] + L-carnitine [cytosol] <-> butyryl-CoA [cytosol] + L-carnitine [mitochondria] | several | - | ELOVL5 or PNPLA3 or TAFAZZIN or LPCAT3 or LPGAT1 or MBOAT7 or ESCO1 or MBOAT2 or OXSM or AGPAT3 or SLC33A1 or ELOVL6 or ESCO2 or LPCAT4 or HYAL3 or ELOVL2 | 14598172, 6361812, 8132483
HMR_2590 | L-carnitine [cytosol] -> L-carnitine [mitochondria] | several | - | SLC25A20 or SLC22A5 | 10460205, 1296165, 16288981, 17466261, 2199597, 6219439, 6361812, 8353366
HMR_3026 | L-carnitine [cytosol] <-> L-carnitine [peroxisome] | several | - | SLC22A5 | 10460205, 1296165, 16288981, 17466261, 2199597, 6219439, 6361812, 8353366
Esterification of Butyrylcoa to Butyrylcarnitine for Transport | butyryl-CoA + L-carnitine <-> CoA + O-butanoylcarnitine | peroxisome | - | CROT | 11356164
Transport of Bytyrylcarnitine from Peroxisomes | O-butanoylcarnitine [peroxisome] <-> O-butanoylcarnitine [cytosol] | several | - | SLC25A20 | -
Transport of Bytyrylcarnitine into Mitochondrial Matrix | O-butanoylcarnitine [cytosol] <-> O-butanoylcarnitine [mitochondria] | several | - | SLC25A20 | -
Esterification of Of Hexanoylcoa for Transport into Cytosol | hexanoyl-CoA + L-carnitine <-> CoA + Hexanoyl Carnitine | peroxisome | - | CROT | -
Transport of Hexanoylcarnitine into Cytosol | Hexanoyl Carnitine [peroxisome] <-> Hexanoyl Carnitine [cytosol] | several | - | SLC25A20 | -
HMR_2777 | L-carnitine [cytosol] <-> L-carnitine [endoplasmic reticulum] | several | - | SLC22A5 | 10460205, 1296165, 16288981, 17466261, 2199597, 6219439, 6361812, 8353366
HMR_0236 | margaric acid [extracellular] -> margaric acid [cytosol] | several | - | FABP3 or SLC27A1 or SLC27A3 or FABP7 or FABP5 or SLC27A4 | -
HMR 0239 | ATP [cytosol] + H2O [cytosol] + margaric acid [cytosol] -> ADP [cytosol] + H+ [cytosol] + margaric acid [extracellular] + Pi [cytosol] | several | - | ABCA1 | -
HMR_0248 | stearate [extracellular] -> stearate [cytosol] | several | - | FABP3 or SLC27A1 or SLC27A3 or FABP7 or FABP5 or SLC27A4 | 12883891, 12856180, 11023036, 1554704, 18021224, 4553030, 793184, 8725559, 8781017, 12739169
HMR 0253 | ATP [cytosol] + H2O [cytosol] + stearate [cytosol] -> ADP [cytosol] + H+ [cytosol] + Pi [cytosol] + stearate [extracellular] | several | - | ABCA1 | 16858612
HMR_8941 | Na+ [extracellular] + stearate [extracellular] -> Na+ [cytosol] + stearate [cytosol] | several | 6.2.1.- | SLC27A1 or SLC27A3 or SLC27A4 | -
HMR_0262 | oleate [extracellular] -> oleate [cytosol] | several | - | FABP3 or SLC27A1 or SLC27A3 or FABP7 or FABP5 or SLC27A4 | 12883891, 12856180, 11023036, 1554704, 18021224, 4553030, 793184, 8725559, 8781017, 12739169
HMR_0265 | ATP [cytosol] + H2O [cytosol] + oleate [cytosol] -> ADP [cytosol] + H+ [cytosol] + oleate [extracellular] + Pi [cytosol] | several | - | ABCA1 | 16858612
HMR_8940 | Na+ [extracellular] + oleate [extracellular] -> Na+ [cytosol] + oleate [cytosol] | several | 6.2.1.- | SLC27A1 or SLC27A3 or SLC27A4 | -
Uptake of Octadecenoate | ATP [cytosol] + CoA [cytosol] + oleate [extracellular] -> AMP [cytosol] + oleoyl-CoA [cytosol] + PPi [cytosol] | several | - | SLC27A4 | 10518211, 20086080, 12856180
HMR 0278 | nonadecylic acid [extracellular] -> nonadecylic acid [cytosol] | several | - | FABP3 or SLC27A1 or SLC27A3 or FABP7 or FABP5 or SLC27A4 | -
HMR 0281 | ATP [cytosol] + H2O [cytosol] + nonadecylic acid [cytosol] -> ADP [cytosol] + H+ [cytosol] + nonadecylic acid [extracellular] + Pi [cytosol] | several | - | ABCA1 | -
HMR 0304 | mead acid [extracellular] -> mead acid [cytosol] | several | - | FABP3 or SLC27A1 or SLC27A3 or FABP7 or FABP5 or SLC27A4 | -
HMR 0307 | ATP [cytosol] + H2O [cytosol] + mead acid [cytosol] -> ADP [cytosol] + H+ [cytosol] + mead acid [extracellular] + Pi [cytosol] | several | - | ABCA1 | -
HMR 0326 | tricosanoic acid [extracellular] -> tricosanoic acid [cytosol] | several | - | FABP3 or SLC27A1 or SLC27A3 or FABP7 or FABP5 or SLC27A4 | -
HMR 0329 | ATP [cytosol] + H2O [cytosol] + tricosanoic acid [cytosol] -> ADP [cytosol] + H+ [cytosol] + Pi [cytosol] + tricosanoic acid [extracellular] | several | - | ABCA1 | -
HMR_0336 | nervonic acid [extracellular] -> nervonic acid [cytosol] | several | - | FABP3 or SLC27A1 or SLC27A3 or FABP7 or FABP5 or SLC27A4 | -
HMR_0339 | ATP [cytosol] + H2O [cytosol] + nervonic acid [cytosol] -> ADP [cytosol] + H+ [cytosol] + nervonic acid [extracellular] + Pi [cytosol] | several | - | ABCA1 | -
HMR_8947 | Na+ [extracellular] + nervonic acid [extracellular] -> Na+ [cytosol] + nervonic acid [cytosol] | several | 6.2.1.- | SLC27A1 or SLC27A3 or SLC27A4 | -
Transport of 15-Tetracosenoate, Diffusion | ATP [cytosol] + H2O [cytosol] + nervonic acid [extracellular] -> ADP [cytosol] + H+ [cytosol] + nervonic acid [cytosol] + Pi [cytosol] | several | - | SLC27A5 or SLC27A1 or SLC27A3 or SLC27A4 | 16868315, 17901542, 17495600
HMR 0344 | ximenic acid [extracellular] -> ximenic acid [cytosol] | several | - | FABP3 or SLC27A1 or SLC27A3 or FABP7 or FABP5 or SLC27A4 | -
HMR 0347 | ATP [cytosol] + H2O [cytosol] + ximenic acid [cytosol] -> ADP [cytosol] + H+ [cytosol] + Pi [cytosol] + ximenic acid [extracellular] | several | - | ABCA1 | -
HMR_0348 | linolenate [extracellular] -> linolenate [cytosol] | several | - | FABP3 or SLC27A1 or SLC27A3 or FABP7 or FABP5 or SLC27A4 | 12883891, 12856180, 11023036, 1554704, 18021224, 4553030, 793184, 8725559, 8781017, 12739169
HMR_0351 | ATP [cytosol] + H2O [cytosol] + linolenate [cytosol] -> ADP [cytosol] + H+ [cytosol] + linolenate [extracellular] + Pi [cytosol] | several | - | ABCA1 | 16858612
HMR_0356 | omega-3-arachidonic acid [extracellular] -> omega-3-arachidonic acid [cytosol] | several | - | FABP3 or SLC27A1 or SLC27A3 or FABP7 or FABP5 or SLC27A4 | -
HMR 0359 | ATP [cytosol] + H2O [cytosol] + omega-3-arachidonic acid [cytosol] -> ADP [cytosol] + H+ [cytosol] + omega-3-arachidonic acid [extracellular] + Pi [cytosol] | several | - | ABCA1 | -
HMR_0444 | glycerol [cytosol] <-> glycerol [extracellular] | several | - | AQP3 | 9124577
Water And Glycerol Transport by Aqp | glycerol [extracellular] + H2O [extracellular] <-> glycerol [cytosol] + H2O [cytosol] | several | - | AQP3 | -
HMR_0446 | glycerol [cytosol] <-> glycerol [mitochondria] | several | - | - | 9124577
HMR_1082 | leukotriene C4 [cytosol] -> leukotriene C4 [extracellular] | several | - | ABCC1 | 2753893, 10064732
Leukotriene Transport by ABCa8 | ATP [cytosol] + H2O [cytosol] + leukotriene C4 [extracellular] -> ADP [cytosol] + H+ [cytosol] + leukotriene C4 [cytosol] + Pi [cytosol] | several | - | ABCA8 | -
HMR_1911 | ATP [cytosol] + cholesterol [cytosol] + H2O [cytosol] -> ADP [cytosol] + cholesterol [extracellular] + H+ [cytosol] + Pi [cytosol] | several | - | ABCA1 | 12663868, 16622704, 17404808
HMR_1919 | cholesterol + PAPS -> cholesterol-sulfate + H+ + PAP | cytosol | 2.8.2.2 | SULT1A3 | -
HMR 7949 | cholesterol-sulfate [cytosol] <-> cholesterol-sulfate [endoplasmic reticulum] | several | - | - | -
HMR_4861 | inositol [cytosol] <-> inositol [extracellular] | several | - | SLC2A13 | 10785372, 1313850, 1992775, 3085711, 7822436, 8240303
HMR_8911 | inositol [extracellular] + Na+ [extracellular] -> inositol [cytosol] + Na+ [cytosol] | several | - | SLC5A3 | -
HMR_8912 | inositol [extracellular] + 2 Na+ [extracellular] -> inositol [cytosol] + 2 Na+ [cytosol] | several | - | SLC5A3 | -
HMR_9611 | H+ [extracellular] + inositol [extracellular] -> H+ [cytosol] + inositol [cytosol] | several | - | SLC2A13 | -
HMR_4992 | creatine [cytosol] <-> creatine [extracellular] | several | - | SLC6A8 | 11165387, 12110547, 12145274, 15918910, 3896131, 9386672
HMR_8429 | creatine [extracellular] + 2 Na+ [extracellular] -> creatine [cytosol] + 2 Na+ [cytosol] | several | - | SLC6A8 | -
HMR_5029 | glucose [cytosol] <-> glucose [extracellular] | several | - | SLC2A3 or SLC2A1 or SLC2A11 or SLC2A8 or SLC2A6 or SLC2A10 | 11780753, 11780754, 11882499, 16314530, 16669350, 9770484
HMR_5450 | glucose [extracellular] + Na+ [extracellular] -> glucose [cytosol] + Na+ [cytosol] | several | - | SLC5A10 | 12748858
HMR_7675 | glucose [cytosol] <-> glucose [Golgi apparatus] | several | - | SLC2A1 | -
HMR_5027 | glucose [cytosol] <-> glucose [endoplasmic reticulum] | several | - | SLC2A1 | 11780753, 11780754, 11882499, 16314530, 16669350, 9770484
HMR_5989 | H+ [extracellular] + zinc [extracellular] -> H+ [cytosol] + zinc [cytosol] | several | - | SLC7A6 or SLC39A14 or SLC11A2 or SLC39A8 or SLC39A6 or SLC39A3 or SLC39A1 or SLC39A4 or SLC39A10 | 14530970
HMR_6370 | zinc [cytosol] -> zinc [extracellular] | several | - | SLC30A1 | 12748859
HMR_6268 | prostaglandin E1 [extracellular] -> prostaglandin E1 [cytosol] | several | - | SLCO3A1 | 12883891, 12856180, 11023036, 1554704, 18021224, 4553030, 793184, 8725559, 8781017, 12739169
HMR_8934 | ATP [cytosol] + H2O [cytosol] + prostaglandin E1 [cytosol] -> ADP [cytosol] + H+ [cytosol] + Pi [cytosol] + prostaglandin E1 [extracellular] | several | - | ABCC4 | -
HMR_7629 | ATP [cytosol] + 2 Ca2+ [cytosol] + H2O [cytosol] -> ADP [cytosol] + 2 Ca2+ [extracellular] + H+ [cytosol] + Pi [cytosol] | several | 3.6.3.8 | ATP2C1 or ATP2B4 or ATP2B1 or ATP2A3 or ATP2A2 or ATP2A1 | -
Na+/Ca2+-NH4+ Antiport | Ca2+ [extracellular] + 4 Na+ [cytosol] + NH4+ [extracellular] <-> Ca2+ [cytosol] + 4 Na+ [extracellular] + NH4+ [cytosol] | several | - | SLC24A1 | 10484410, 10662833, 11294880, 12379639, 14770312, 9478004
HMR_7631 | Ca2+ [cytosol] + K+ [cytosol] + 4 Na+ [extracellular] -> Ca2+ [extracellular] + K+ [extracellular] + 4 Na+ [cytosol] | several | - | SLC24A1 or SLC24A5 | -
HMR_7632 | Ca2+ [cytosol] + 4 Na+ [extracellular] + NH3 [cytosol] -> Ca2+ [extracellular] + 4 Na+ [cytosol] + NH3 [extracellular] | several | - | SLC24A1 | -
Ca ATPase | ATP [cytosol] + Ca2+ [cytosol] + H2O [cytosol] -> ADP [cytosol] + Ca2+ [extracellular] + H+ [extracellular] + Pi [cytosol] | several | 3.6.3.6 | ATP2B4 or ATP2B1 | 7876199, 8396145
HMR_8364 | acetone [extracellular] + H+ [extracellular] -> acetone [cytosol] + H+ [cytosol] | several | - | SLC16A3 or SLC16A1 | -
HMR_8365 | acetone [cytosol] + H+ [inner mitochondria] -> acetone [mitochondria] + H+ [mitochondria] | several | - | SLC16A1 | -
Free Diffusion | acetone [mitochondria] -> acetone [extracellular] | several | - | - | 4358819
HMR_8929 | D-proline [extracellular] + H+ [extracellular] -> D-proline [cytosol] + H+ [cytosol] | several | - | SLC36A1 | -
D-Proline Transport, Extracellular | D-proline [cytosol] <-> D-proline [extracellular] | several | - | - | -
HMR_5046 | cholesterol [lysosome] <-> cholesterol [mitochondria] | several | - | STARD3 | -
HMR_5348 | 2-oxobutyrate [cytosol] + H+ [cytosol] -> 2-oxobutyrate [mitochondria] + H+ [mitochondria] | several | - | SLC16A6 or SLC16A3 or SLC16A1 or SLC16A4 or SLC16A5 | 12107270, 12739169, 12829793, 17245649, 18375207, 8476015, 8557697, 9786900
HMR_5349 | 2-oxobutyrate [mitochondria] + H+ [inner mitochondria] -> 2-oxobutyrate [cytosol] + H+ [mitochondria] | several | - | SLC16A6 or SLC16A3 or SLC16A1 or SLC16A4 or SLC16A5 | 17603022, 6240978, 7876265
HMR_6332 | ATP [mitochondria] + dADP [cytosol] -> ATP [cytosol] + dADP [mitochondria] | several | - | SLC25A19 | 14598172
HMR_7804 | dADP [mitochondria] + dCDP [cytosol] <-> dADP [cytosol] + dCDP [mitochondria] | several | - | SLC25A19 | -
HMR_6335 | ADP [mitochondria] + dADP [cytosol] -> ADP [cytosol] + dADP [mitochondria] | several | - | SLC25A19 | 14598172
HMR_7806 | dADP [mitochondria] + dGDP [cytosol] <-> dADP [cytosol] + dGDP [mitochondria] | several | - | SLC25A19 | -
HMR_7812 | dADP [cytosol] + dUDP [mitochondria] <-> dADP [mitochondria] + dUDP [cytosol] | several | - | SLC25A19 | -
HMR_7820 | dADP [cytosol] + dTDP [mitochondria] <-> dADP [mitochondria] + dTDP [cytosol] | several | - | SLC25A19 | -
HMR_7831 | dADP [mitochondria] + dUTP [cytosol] -> dADP [cytosol] + dUTP [mitochondria] | several | - | SLC25A19 | -
HMR_7838 | dADP [mitochondria] + dTTP [cytosol] -> dADP [cytosol] + dTTP [mitochondria] | several | - | SLC25A19 | -
HMR_7844 | dADP [mitochondria] + dCTP [cytosol] -> dADP [cytosol] + dCTP [mitochondria] | several | - | SLC25A19 | -
HMR_7847 | dADP [mitochondria] + dGTP [cytosol] -> dADP [cytosol] + dGTP [mitochondria] | several | - | SLC25A19 | -
HMR_7854 | dADP [mitochondria] + dATP [cytosol] -> dADP [cytosol] + dATP [mitochondria] | several | - | SLC25A19 | -
HMR_7808 | dTDP [cytosol] + dUDP [mitochondria] <-> dTDP [mitochondria] + dUDP [cytosol] | several | - | SLC25A19 | -
HMR_7818 | dGDP [cytosol] + dTDP [mitochondria] <-> dGDP [mitochondria] + dTDP [cytosol] | several | - | SLC25A19 | -
HMR_7810 | dGDP [cytosol] + dUDP [mitochondria] <-> dGDP [mitochondria] + dUDP [cytosol] | several | - | SLC25A19 | -
HMR_7824 | dCDP [mitochondria] + dGDP [cytosol] <-> dCDP [cytosol] + dGDP [mitochondria] | several | - | SLC25A19 | -
HMR_7814 | dCDP [cytosol] + dUDP [mitochondria] <-> dCDP [mitochondria] + dUDP [cytosol] | several | - | SLC25A19 | -
HMR_7822 | dCDP [cytosol] + dTDP [mitochondria] <-> dCDP [mitochondria] + dTDP [cytosol] | several | - | SLC25A19 | -
HMR_7830 | dATP [cytosol] + dCDP [mitochondria] -> dATP [mitochondria] + dCDP [cytosol] | several | - | SLC25A19 | -
HMR_7825 | ADP [mitochondria] + dCDP [cytosol] -> ADP [cytosol] + dCDP [mitochondria] | several | - | SLC25A19 | -
HMR_7832 | dCDP [mitochondria] + dUTP [cytosol] -> dCDP [cytosol] + dUTP [mitochondria] | several | - | SLC25A19 | -
HMR_7826 | ATP [mitochondria] + dCDP [cytosol] -> ATP [cytosol] + dCDP [mitochondria] | several | - | SLC25A19 | -
HMR_7840 | dCDP [mitochondria] + dTTP [cytosol] -> dCDP [cytosol] + dTTP [mitochondria] | several | - | SLC25A19 | -
HMR_7841 | dCDP [mitochondria] + dCTP [cytosol] -> dCDP [cytosol] + dCTP [mitochondria] | several | - | SLC25A19 | -
HMR_7852 | dCDP [mitochondria] + dGTP [cytosol] -> dCDP [cytosol] + dGTP [mitochondria] | several | - | SLC25A19 | -
HMR_7815 | ATP [mitochondria] + dTDP [cytosol] -> ATP [cytosol] + dTDP [mitochondria] | several | - | SLC25A19 | -
HMR_7827 | dTDP [mitochondria] + dUTP [cytosol] -> dTDP [cytosol] + dUTP [mitochondria] | several | - | SLC25A19 | -
HMR_7816 | ADP [mitochondria] + dTDP [cytosol] -> ADP [cytosol] + dTDP [mitochondria] | several | - | SLC25A19 | -
HMR_7836 | dTDP [mitochondria] + dTTP [cytosol] -> dTDP [cytosol] + dTTP [mitochondria] | several | - | SLC25A19 | -
HMR_7848 | dATP [cytosol] + dTDP [mitochondria] -> dATP [mitochondria] + dTDP [cytosol] | several | - | SLC25A19 | -
HMR_7850 | dGTP [cytosol] + dTDP [mitochondria] -> dGTP [mitochondria] + dTDP [cytosol] | several | - | SLC25A19 | -
HMR_6334 | ATP [mitochondria] + dUDP [cytosol] -> ATP [cytosol] + dUDP [mitochondria] | several | - | SLC25A19 | 14598172
HMR_7828 | dUDP [mitochondria] + dUTP [cytosol] -> dUDP [cytosol] + dUTP [mitochondria] | several | - | SLC25A19 | -
HMR_6337 | ADP [mitochondria] + dUDP [cytosol] -> ADP [cytosol] + dUDP [mitochondria] | several | - | SLC25A19 | 14598172
HMR_7835 | dTTP [cytosol] + dUDP [mitochondria] -> dTTP [mitochondria] + dUDP [cytosol] | several | - | SLC25A19 | -
HMR_7839 | dATP [cytosol] + dUDP [mitochondria] -> dATP [mitochondria] + dUDP [cytosol] | several | - | SLC25A19 | -
HMR_7842 | dCTP [cytosol] + dUDP [mitochondria] -> dCTP [mitochondria] + dUDP [cytosol] | several | - | SLC25A19 | -
HMR_7849 | dGTP [cytosol] + dUDP [mitochondria] -> dGTP [mitochondria] + dUDP [cytosol] | several | - | SLC25A19 | -
HMR_7829 | dGDP [mitochondria] + dUTP [cytosol] -> dGDP [cytosol] + dUTP [mitochondria] | several | - | SLC25A19 | -
HMR_6333 | ATP [mitochondria] + dGDP [cytosol] -> ATP [cytosol] + dGDP [mitochondria] | several | - | SLC25A19 | 14598172
HMR_7837 | dGDP [mitochondria] + dTTP [cytosol] -> dGDP [cytosol] + dTTP [mitochondria] | several | - | SLC25A19 | -
HMR_6336 | ADP [mitochondria] + dGDP [cytosol] -> ADP [cytosol] + dGDP [mitochondria] | several | - | SLC25A19 | 14598172
HMR_7843 | dCTP [cytosol] + dGDP [mitochondria] -> dCTP [mitochondria] + dGDP [cytosol] | several | - | SLC25A19 | -
HMR_7851 | dGDP [mitochondria] + dGTP [cytosol] -> dGDP [cytosol] + dGTP [mitochondria] | several | - | SLC25A19 | -
HMR_7853 | dATP [cytosol] + dGDP [mitochondria] -> dATP [mitochondria] + dGDP [cytosol] | several | - | SLC25A19 | -
HMR_1917 | cholesterol [cytosol] <-> cholesterol [lysosome] | several | - | HDLBP or NPC1 | -
HMR 1916 | cholesterol [cytosol] <-> cholesterol [Golgi apparatus] | several | - | HDLBP or NPC1 | -
HMR_8661 | ATP [cytosol] + cholesterol [Golgi apparatus] + H2O [cytosol] -> ADP [cytosol] + cholesterol [cytosol] + H+ [cytosol] + Pi [cytosol] | several | - | ABCA1 | -
Phosphatidylserine Flippase | ATP [cytosol] + H2O [cytosol] + PS-LD pool [extracellular] -> ADP [cytosol] + H+ [cytosol] + Pi [cytosol] + PS-LD pool [cytosol] | several | - | ATP10A | 10198212, 10856717, 11353404
Phosphatidylserine Flippase | ATP [cytosol] + H2O [cytosol] + PS-LD pool [cytosol] -> ADP [cytosol] + H+ [cytosol] + Pi [cytosol] + PS-LD pool [mitochondria] | several | - | ATP10A | 10198212, 10856717, 11353404